One subsystem of 1496.897 (emmamglass/PATHGENN), a genome-scale metabolic model of Clostridioides difficile: 3 reactions and 3 genes.
The model file names no subsystems; reactions are grouped by the subsystem or pathway that their identifiers have in BiGG, VMH, KEGG or MetaCyc, so a group may be only a fragment of its pathway.
The model names genes by KEGG entries, such as mgy:MGMSRv2__3679. These are probably homologs, not this organism's own genes.

1. 5-fluoromuconolactone lactonohydrolase, EC 3.1.1.45
   5-Fluoromuconolactone + H2O <=> F- + 2 H+ + Maleylacetate  (cytosol)
   Genes: mgy:MGMSRv2__3679 or pla:Plav_2252

2. 4-fluoromuconolactone lactonohydrolase, EC 3.1.1.45
   4-Fluoromuconolactone + H2O <=> 2 H+ + F- + Maleylacetate  (cytosol)
   Genes: mgy:MGMSRv2__3679 or pla:Plav_2252

3. 4-fluoromuconolactone lyase (decyclizing), EC 5.5.1.1
   4-Fluoromuconolactone => 3-Fluoro-cis,cis-muconate + H+  (cytosol)
   Genes: psuu:Psuf_018500

Genes: mgy:MGMSRv2__3679, pla:Plav_2252, psuu:Psuf_018500

Subsystem: Fluorobenzoate degradation